AGORA2 Escherichia coli 2726950: Ascorbate and aldarate metabolism
Organism: Escherichia coli 2726950
6 reactions and 7 genes.

1. L-ascorbate 6-phosphate lactonase (ASCBPL), EC 3.1.1.-
   L-ascorbate-6-phosphate + H2O → 3-keto-L-gulonate-6-phosphate + H+  (cytosol)
   Genes: EC2726950_RS24445

2. galactarate dehydratase (GALCTD), EC 4.2.1.42
   D-Galactarate → 5-Dehydro-4-deoxy-D-glucarate + H2O  (cytosol)
   Genes: EC2726950_RS18880 or (EC2726950_RS22320 or WP_001226601.1)

3. 5-dehydro-4-deoxyglucarate aldolase (GLCRAL), EC 4.1.2.20
   5-Dehydro-4-deoxy-D-glucarate → 2-Hydroxy-3-oxopropanoate + Pyruvate  (cytosol)
   Genes: EC2726950_RS18870

4. 2-dehydro-3-deoxyglucarate aldolase (EC 4.1.2.20) (2DH3DGLCA)
   2-Hydroxy-3-oxopropanoate + Pyruvate ⇌ 2-Dehydro-3-deoxy-D-glucarate  (cytosol)
   Genes: EC2726950_RS18870

5. glucarate dehydratase (GLCRD), EC 4.2.1.40
   D-glucarate(2-) → 5-Dehydro-4-deoxy-D-glucarate + H2O  (cytosol)
   Genes: EC2726950_RS16770 or WP_000098255.1

6. D-glucarate hydro-lyase (GLCRHL), EC 4.2.1.40
   D-glucarate(2-) → 2-Dehydro-3-deoxy-D-glucarate + H2O  (cytosol)
   Genes: EC2726950_RS16770 or WP_000098255.1

Genes: EC2726950_RS18870, EC2726950_RS24445, EC2726950_RS18880, EC2726950_RS22320, WP_001226601.1, EC2726950_RS16770, WP_000098255.1